Pyruvate metabolism - Helicobacter pylori BM012A
KEGG pathway heb00620
Organism: Helicobacter pylori BM012A (Prokaryotes > Bacteria > Campylobacterota > Helicobacter)
The steps and any description are KEGG's general ones. This genome's genes are matched to them by orthology.
Class: Metabolism > Carbohydrate metabolism

[Phosphate acetyltransferase-acetate kinase pathway, acetyl-CoA => acetate (module M00579, complete in this genome)]
1. Acetyl-CoA <=> Acetyl phosphate. Acetyl-CoA + Orthophosphate <=> CoA + Acetyl phosphate (R00230, EC 2.3.1.8). Catalysed by phosphate acetyltransferase: U063_0771; phosphate acetyltransferase: U063_0770.
2. Acetyl phosphate <=> Acetate. ATP + Acetate <=> ADP + Acetyl phosphate (R00315, EC 2.7.2.1). Catalysed by acetate kinase: U063_0773.

[Further reactions]
- Pyruvate <=> Acetyl-CoA. 2 Reduced ferredoxin + Acetyl-CoA + CO2 + 2 H+ <=> 2 Oxidized ferredoxin + Pyruvate + CoA (R01196, EC 1.2.7.1, 1.2.7.11). Catalysed by pyruvate ferredoxin oxidoreductase alpha subunit: U063_1426; pyruvate ferredoxin oxidoreductase beta subunit: U063_1427; pyruvate ferredoxin oxidoreductase delta subunit: U063_1425; pyruvate ferredoxin oxidoreductase gamma subunit: U063_1424; 2-oxoglutarate/2-oxoacid ferredoxin oxidoreductase subunit alpha: U063_0895; 2-oxoglutarate/2-oxoacid ferredoxin oxidoreductase subunit beta: U063_0896.
- Pyruvate <=> Acetyl-CoA. Pyruvate + CoA + Oxidized flavodoxin <=> Acetyl-CoA + CO2 + Reduced flavodoxin (R10866, EC 1.2.8.1). Catalysed by pyruvate synthase (flavodoxin) subunit A: U063_1426; pyruvate synthase (flavodoxin) subunit B: U063_1427; pyruvate synthase (flavodoxin) subunit C: U063_1424; pyruvate synthase (flavodoxin) subunit D: U063_1425.
- Pyruvate <=> Phosphoenolpyruvate. ATP + Pyruvate + H2O <=> AMP + Phosphoenolpyruvate + Orthophosphate (R00199, EC 2.7.9.2). Catalysed by pyruvate, water dikinase: U063_0463.
- Acetate <=> Acetyl adenylate. ATP + Acetate <=> Diphosphate + Acetyl adenylate (R00316, EC 6.2.1.1). Catalysed by acetyl-CoA synthetase: U063_1249.
- Acetyl adenylate <=> Acetyl-CoA. Acetyl adenylate + CoA <=> AMP + Acetyl-CoA (R00236, EC 6.2.1.1). Catalysed by acetyl-CoA synthetase: U063_1249.
- Acetyl-CoA => Acetoacetyl-CoA. 2 Acetyl-CoA <=> CoA + Acetoacetyl-CoA (R00238, EC 2.3.1.9). Catalysed by acetyl-CoA C-acetyltransferase: U063_0994.
- Acetyl-CoA => Malonyl-CoA. ATP + Acetyl-CoA + HCO3- <=> ADP + Orthophosphate + Malonyl-CoA (R00742, EC 6.4.1.2). Catalysed by acetyl-CoA carboxylase, biotin carboxylase subunit: U063_1396; acetyl-CoA carboxylase carboxyl transferase subunit alpha: U063_0864; acetyl-CoA carboxylase carboxyl transferase subunit beta: U063_0722; acetyl-CoA carboxylase biotin carboxyl carrier protein: U063_1395.
- (R)-Lactate => Pyruvate. (R)-Lactate + Acceptor <=> Pyruvate + Reduced acceptor (R00297, EC 1.1.99.6). Catalysed by D-lactate dehydrogenase: U063_0125.
- (S)-Malate <=> Fumarate. (S)-Malate <=> Fumarate + H2O (R01082, EC 4.2.1.2). Catalysed by fumarate hydratase, class II: U063_0283.
- Fumarate => Succinate. Quinone + Succinate <=> Hydroquinone + Fumarate (R02164, EC 1.3.5.1). Catalysed by succinate dehydrogenase flavoprotein subunit: U063_0532; succinate dehydrogenase iron-sulfur subunit: U063_0531; succinate dehydrogenase subunit C: U063_0533.
- (S)-Malate <=> Oxaloacetate. (S)-Malate + FAD <=> Oxaloacetate + FADH2 (R01257, EC 1.1.5.4). Catalysed by malate dehydrogenase (quinone): U063_0429.
- Ethanol <=> Acetaldehyde. Ethanol + NADP+ <=> Acetaldehyde + NADPH + H+ (R00746, EC 1.1.1.2). Catalysed by alcohol dehydrogenase (NADP+): U063_1420.
- (R)-S-Lactoylglutathione => (R)-Lactate. (R)-S-Lactoylglutathione + H2O <=> Glutathione + (R)-Lactate (R01736, EC 3.1.2.6). Catalysed by hydroxyacylglutathione hydrolase: U063_1117.

[Compounds on the reference map, across all species]
Pyruvate; Acetyl-CoA; Acetate; Oxaloacetate; Succinate; Formate; Thiamin diphosphate; Phosphoenolpyruvate; Malonyl-CoA; Acetaldehyde; Fumarate; (S)-Malate; (S)-Lactate; Acetyl phosphate; (R)-Lactate; Acetoacetyl-CoA; (S)-Lactaldehyde; Ethanol; Methylglyoxal; (R)-Lactaldehyde; (R)-2-Hydroxybutane-1,2,4-tricarboxylate; (R)-2-Ethylmalate; alpha-Isopropylmalate; Acetylenedicarboxylate; (R)-S-Lactoylglutathione; 2-Hydroxyethylenedicarboxylate; 2-(alpha-Hydroxyethyl)thiamine diphosphate; Acetyl adenylate; 2-Propylmalate; Enzyme N6-(lipoyl)lysine; Enzyme N6-(dihydrolipoyl)lysine; [Dihydrolipoyllysine-residue acetyltransferase] S-acetyldihydrolipoyllysine

[Modules complete in this genome]
- Phosphate acetyltransferase-acetate kinase pathway, acetyl-CoA => acetate (M00579)
- Pyruvate oxidation, pyruvate => acetyl-CoA (M00307)

[Related pathways]
- Glycolysis / Gluconeogenesis; Citrate cycle (TCA cycle); Fatty acid biosynthesis; Alanine, aspartate and glutamate metabolism; Glycine, serine and threonine metabolism; Valine, leucine and isoleucine biosynthesis; Lysine biosynthesis; Glyoxylate and dicarboxylate metabolism; Propanoate metabolism; Butanoate metabolism; Nicotinate and nicotinamide metabolism
